# Cardiolipin Biosynthesis CL(16:0/20:1(11Z)/20:4(5Z,8Z,11Z,14Z)/20:4(8Z,11Z,14Z,17Z)) (SMP0098650, PW099673)

Organism: Drosophila melanogaster
Category: Metabolic

## Summary
Cardiolipin (CL) is an important component of the inner mitochondrial membrane where it constitutes about 20% of the total lipid composition. It is essential for the optimal function of numerous enzymes that are involved in mitochondrial energy metabolism (Wikipedia). Cardiolipin biosynthesis occurs mainly in the mitochondria, but there also exists an alternative synthesis route for CDP-diacylglycerol that takes place in the endoplasmic reticulum. This second route may supplement this pathway. All membrane-localized enzymes are coloured dark green in the image. First, dihydroxyacetone phosphate (or glycerone phosphate) from glycolysis is used by the cytosolic enzyme glycerol-3-phosphate dehydrogenase [NAD(+)] to synthesize sn-glycerol 3-phosphate. Second, the mitochondrial outer membrane enzyme glycerol-3-phosphate acyltransferase esterifies an acyl-group to the sn-1 position of sn-glycerol 3-phosphate to form 1-acyl-sn-glycerol 3-phosphate (lysophosphatidic acid or LPA). Third, the enzyme 1-acyl-sn-glycerol-3-phosphate acyltransferase converts LPA into phosphatidic acid (PA or 1,2-diacyl-sn-glycerol 3-phosphate) by esterifying an acyl-group to the sn-2 position of the glycerol backbone. PA is then transferred to the inner mitochondrial membrane to continue cardiolipin synthesis. Fourth, magnesium-dependent phosphatidate cytidylyltransferase catalyzes the conversion of PA into CDP-diacylglycerol. Fifth, CDP-diacylglycerol--glycerol-3-phosphate 3-phosphatidyltransferase synthesizes phosphatidylglycerophosphate (PGP). Sixth, phosphatidylglycerophosphatase and protein-tyrosine phosphatase dephosphorylates PGP to form phosphatidylglycerol (PG). Last, cardiolipin synthase catalyzes the synthesis of cardiolipin by transferring a phosphatidyl group from a second CDP-diacylglycerol to PG. It requires a divalent metal cation cofactor.

## Steps
1. NADH + Dihydroxyacetone phosphate + Hydrogen Ion => NAD + Glycerol 3-phosphate; catalyst: Glycerol-3-phosphate dehydrogenase [NAD(+)], cytoplasmic (Gpdh)
2. Palmityl-CoA + Glycerol 3-phosphate => Coenzyme A + LPA(16:0/0:0); catalyst: BcDNA.GH07066 (mino)
3. Gondoyl-CoA + LPA(16:0/0:0) => Coenzyme A + PA(16:0/20:1(11Z)); catalyst: 1-acyl-sn-glycerol-3-phosphate acyltransferase (Agpat1)
4. Transport: PA(16:0/20:1(11Z)) [Mitochondrial Outer Membrane] => PA(16:0/20:1(11Z)) [Mitochondrial Inner Membrane]
5. Cytidine triphosphate + PA(16:0/20:1(11Z)) => CDP-DG(16:0/20:1(11Z)) + Pyrophosphate; catalyst: Phosphatidate cytidylyltransferase (CdsA-RA); EC 2.7.7.41
6. CDP-DG(16:0/20:1(11Z)) + Glycerol 3-phosphate => Cytidine monophosphate + PGP(16:0/20:1(11Z)); catalyst: CDP-diacylglycerol--glycerol-3-phosphate 3-phosphatidyltransferase (PL D); EC 2.7.8.5
7. PGP(16:0/20:1(11Z)) + Water => PG(16:0/20:1(11Z)) + Phosphate; catalyst: Phosphatidylglycerophosphatase and protein-tyrosine phosphatase 1 (PTPMT1)
8. PG(16:0/20:1(11Z)) + CDP-DG(20:4(5Z,8Z,11Z,14Z)/20:4(8Z,11Z,14Z,17Z)) => Cytidine monophosphate + CL(16:0/20:1(11Z)/20:4(5Z,8Z,11Z,14Z)/20:4(8Z,11Z,14Z,17Z)); catalyst: Probable cardiolipin synthase (CMP-forming) (CLS)

## Linked pathways
Glycolysis via Dihydroxyacetone phosphate

## Proteins
Phosphatidate cytidylyltransferase (CdsA-RA, B6IDT4); BcDNA.GH07066 (mino, Q9Y137); 1-acyl-sn-glycerol-3-phosphate acyltransferase (Agpat1, Q9VYJ4); Glycerol-3-phosphate dehydrogenase [NAD(+)], cytoplasmic (Gpdh, Q9VML0); CDP-diacylglycerol--glycerol-3-phosphate 3-phosphatidyltransferase (PL D, Q9VE36); Phosphatidylglycerophosphatase and protein-tyrosine phosphatase 1 (PTPMT1, Q9VCI6); Probable cardiolipin synthase (CMP-forming) (CLS, Q9VBN4)

## Metabolites
CDP-DG(16:0/20:1(11Z)); CDP-DG(20:4(5Z,8Z,11Z,14Z)/20:4(8Z,11Z,14Z,17Z)); CL(16:0/20:1(11Z)/20:4(5Z,8Z,11Z,14Z)/20:4(8Z,11Z,14Z,17Z)); Coenzyme A; Cytidine monophosphate; Cytidine triphosphate; Dihydroxyacetone phosphate; Glycerol 3-phosphate; Gondoyl-CoA; Hydrogen Ion; LPA(16:0/0:0); NAD; NADH; PA(16:0/20:1(11Z)); PG(16:0/20:1(11Z)); PGP(16:0/20:1(11Z)); Palmityl-CoA; Phosphate; Pyrophosphate; Water